One subsystem of Pseudomonas_aeruginosa_T52373_SEED_model (liaochen1988/Source_code_for_Pseudomonas_Metabolomics_Paper), a genome-scale metabolic model of Pseudomonas aeruginosa: 5 reactions and 5 genes.
The model file names no subsystems; reactions are grouped by the subsystem or pathway that their identifiers have in BiGG, VMH, KEGG or MetaCyc, so a group may be only a fragment of its pathway.

reaction | equation | compartment | EC | gene rule | PMID
ATP:D-ribulose-5-phosphate 1-phosphotransferase | ATP + D-Ribulose5-phosphate ⇌ ADP + H+ + D-Ribulose 1,5-bisphosphate | cytosol_0 | 2.7.1.19 | fig|287.6632.peg.3188 | -
Sedoheptulose 1,7-bisphosphate D-glyceraldehyde-3-phosphate-lyase | Sedoheptulose 1,7-bisphosphate ⇌ Glycerone-phosphate + D-Erythrose4-phosphate | cytosol_0 | 4.1.2.-, 4.1.2.13 | fig|287.6632.peg.592 | -
D Fructose 6 phosphate D glyceraldehyde 3 phosphate glycolaldehyde transferase | D-fructose-6-phosphate + Glyceraldehyde3-phosphate ⇌ D-Xylulose5-phosphate + D-Erythrose4-phosphate | cytosol_0 | 2.2.1.1 | fig|287.6632.peg.585 | -
Sedoheptulose 1,7-bisphosphate 1-phosphohydrolase | H2O + Sedoheptulose 1,7-bisphosphate → Phosphate + Sedoheptulose7-phosphate | cytosol_0 | 3.1.3.11, 3.1.3.37 | fig|287.6632.peg.6 | -
D fructose 6 phosphate D erythrose 4 phosphate lyase adding phosphate acetyl phosphate forming | Phosphate + D-fructose-6-phosphate → H2O + Acetylphosphate + D-Erythrose4-phosphate | cytosol_0 | 4.1.2.22 | fig|287.6632.peg.1389 | -

Genes: fig|287.6632.peg.3188, fig|287.6632.peg.592, fig|287.6632.peg.6, fig|287.6632.peg.1389, fig|287.6632.peg.585

Subsystem: Carbon fixation in photosynthetic organisms